Pathway: Biosynthesis of secondary metabolites - Providencia hangzhouensis (part 2 of 3)
KEGG pathway phag01110
Organism: Providencia hangzhouensis (Prokaryotes > Bacteria > Enterobacteria > Providencia)
Derived from the reference map by orthology, which does not show that the pathway is active here.

[Glyoxylate cycle (module M00012, complete in this genome)]
6. (S)-Malate <=> Oxaloacetate. (S)-Malate + NAD+ <=> Oxaloacetate + NADH + H+ (R00342, EC 1.1.1.37). Catalysed by malate dehydrogenase: mdh (PZ638_19150).

[Threonine biosynthesis, aspartate => homoserine => threonine (module M00018, complete in this genome)]
1. L-Aspartate <=> 4-Phospho-L-aspartate. ATP + L-Aspartate <=> ADP + 4-Phospho-L-aspartate (R00480, EC 2.7.2.4). Catalysed by aspartate kinase: lysC (PZ638_01975); bifunctional aspartokinase / homoserine dehydrogenase 1: thrA (PZ638_03125); bifunctional aspartokinase / homoserine dehydrogenase 2: PZ638_20105.
2. 4-Phospho-L-aspartate <=> L-Aspartate 4-semialdehyde. L-Aspartate 4-semialdehyde + Orthophosphate + NADP+ <=> 4-Phospho-L-aspartate + NADPH + H+ (R02291, EC 1.2.1.11). Catalysed by aspartate-semialdehyde dehydrogenase: asd (PZ638_00040).
3. L-Aspartate 4-semialdehyde <=> L-Homoserine. L-Homoserine + NAD+ <=> L-Aspartate 4-semialdehyde + NADH + H+ (R01773, EC 1.1.1.3). Catalysed by bifunctional aspartokinase / homoserine dehydrogenase 1: thrA; bifunctional aspartokinase / homoserine dehydrogenase 2: PZ638_20105. Alternatively: L-Homoserine + NADP+ <=> L-Aspartate 4-semialdehyde + NADPH + H+ (R01775, EC 1.1.1.3). Catalysed by bifunctional aspartokinase / homoserine dehydrogenase 1: thrA; bifunctional aspartokinase / homoserine dehydrogenase 2: PZ638_20105.
4. L-Homoserine <=> O-Phospho-L-homoserine. ATP + L-Homoserine <=> ADP + O-Phospho-L-homoserine (R01771, EC 2.7.1.39). Catalysed by homoserine kinase: thrB (PZ638_03130).
5. O-Phospho-L-homoserine <=> L-Threonine. O-Phospho-L-homoserine + H2O <=> L-Threonine + Orthophosphate (R01466, EC 4.2.3.1). Catalysed by threonine synthase: thrC (PZ638_03135).

[Pantothenate biosynthesis, valine/L-aspartate => pantothenate (module M00119, complete in this genome)]
1. L-Valine <=> 3-Methyl-2-oxobutanoic acid. Reaction R01214 (PZ638_19665), as in step 5 of module M00019.
2. 3-Methyl-2-oxobutanoic acid <=> 2-Dehydropantoate. 5,10-Methylenetetrahydrofolate + 3-Methyl-2-oxobutanoic acid + H2O <=> Tetrahydrofolate + 2-Dehydropantoate (R01226, EC 2.1.2.11). Catalysed by 3-methyl-2-oxobutanoate hydroxymethyltransferase: panB (PZ638_05050).
3. 2-Dehydropantoate <=> (R)-Pantoate. (R)-Pantoate + NADP+ <=> 2-Dehydropantoate + NADPH + H+ (R02472, EC 1.1.1.169). Catalysed by 2-dehydropantoate 2-reductase: panE (PZ638_03580).
4. New starting compound: L-Aspartate <=> beta-Alanine. L-Aspartate <=> beta-Alanine + CO2 (R00489, EC 4.1.1.11, 4.1.1.15). Catalysed by aspartate 1-decarboxylase: panD (PZ638_05040); glutamate decarboxylase: PZ638_20090.
5. (R)-Pantoate + beta-Alanine <=> Pantothenate. ATP + (R)-Pantoate + beta-Alanine <=> AMP + Diphosphate + Pantothenate (R02473, EC 6.3.2.1). Catalysed by pantoate--beta-alanine ligase: panC (PZ638_05045).

[Leucine biosynthesis, 2-oxoisovalerate => 2-oxoisocaproate (module M00432, complete in this genome)]
1. 3-Methyl-2-oxobutanoic acid + Acetyl-CoA <=> alpha-Isopropylmalate. alpha-Isopropylmalate + CoA <=> Acetyl-CoA + 3-Methyl-2-oxobutanoic acid + H2O (R01213, EC 2.3.3.13). Catalysed by 2-isopropylmalate synthase: leuA (PZ638_06035).
2. alpha-Isopropylmalate <=> (2R,3S)-3-Isopropylmalate. alpha-Isopropylmalate <=> 2-Isopropylmaleate + H2O (R03968, EC 4.2.1.33). Catalysed by 3-isopropylmalate/(R)-2-methylmalate dehydratase large subunit: leuC (PZ638_06025); 3-isopropylmalate/(R)-2-methylmalate dehydratase small subunit: leuD (PZ638_06020). Then: (2R,3S)-3-Isopropylmalate <=> 2-Isopropylmaleate + H2O (R04001, EC 4.2.1.33). Catalysed by 3-isopropylmalate/(R)-2-methylmalate dehydratase large subunit: leuC; 3-isopropylmalate/(R)-2-methylmalate dehydratase small subunit: leuD.
3. (2R,3S)-3-Isopropylmalate => 4-Methyl-2-oxopentanoate. (2R,3S)-3-Isopropylmalate + NAD+ <=> (2S)-2-Isopropyl-3-oxosuccinate + NADH + H+ (R04426, EC 1.1.1.85). Catalysed by 3-isopropylmalate dehydrogenase: leuB (PZ638_06030). Then: 4-Methyl-2-oxopentanoate + CO2 <=> (2S)-2-Isopropyl-3-oxosuccinate (R01652). Non-enzymatic.

[Phenylalanine biosynthesis, chorismate => phenylpyruvate => phenylalanine (module M00024, complete in this genome)]
1. Chorismate <=> Prephenate (R01715, EC 5.4.99.5). Catalysed by chorismate mutase / prephenate dehydratase: pheA (PZ638_04550); chorismate mutase / prephenate dehydrogenase: tyrA (PZ638_04540).
2. Prephenate <=> Phenylpyruvate. Prephenate <=> Phenylpyruvate + H2O + CO2 (R01373, EC 4.2.1.51). Catalysed by chorismate mutase / prephenate dehydratase: pheA.
3. Phenylpyruvate <=> L-Phenylalanine. L-Phenylalanine + 2-Oxoglutarate <=> Phenylpyruvate + L-Glutamate (R00694, EC 2.6.1.1, 2.6.1.57, 2.6.1.9). Catalysed by aspartate aminotransferase: PZ638_14190; histidinol-phosphate aminotransferase: PZ638_09310, hisC; aromatic-amino-acid transaminase: PZ638_02560.

[Cysteine biosynthesis, serine => cysteine (module M00021, complete in this genome)]
1. L-Serine <=> O-Acetyl-L-serine. L-Serine + Acetyl-CoA <=> O-Acetyl-L-serine + CoA (R00586, EC 2.3.1.30). Catalysed by serine O-acetyltransferase: cysE (PZ638_20395).
2. O-Acetyl-L-serine + Hydrogen sulfide <=> L-Cysteine. O-Acetyl-L-serine + Hydrogen sulfide <=> L-Cysteine + Acetate (R00897, EC 2.5.1.47). Catalysed by cysteine synthase: cysK (PZ638_07705).

[C10-C20 isoprenoid biosynthesis, bacteria (module M00364, complete in this genome)]
1. Dimethylallyl diphosphate + Isopentenyl diphosphate <=> Geranyl diphosphate. Dimethylallyl diphosphate + Isopentenyl diphosphate <=> Diphosphate + Geranyl diphosphate (R01658, EC 2.5.1.1). Catalysed by farnesyl diphosphate synthase: ispA (PZ638_03545).
2. Geranyl diphosphate + Isopentenyl diphosphate <=> trans,trans-Farnesyl diphosphate. Geranyl diphosphate + Isopentenyl diphosphate <=> Diphosphate + trans,trans-Farnesyl diphosphate (R02003, EC 2.5.1.10). Catalysed by farnesyl diphosphate synthase: ispA.
3. trans,trans-Farnesyl diphosphate + Isopentenyl diphosphate <=> Geranylgeranyl diphosphate. Reaction R02061. No gene is listed for this step.

[Lysine biosynthesis, DAP aminotransferase pathway, aspartate => lysine (module M00527, partly present)]
1. L-Aspartate <=> 4-Phospho-L-aspartate. Reaction R00480 (lysC, thrA, PZ638_20105), as in step 1 of module M00018.
2. 4-Phospho-L-aspartate <=> L-Aspartate 4-semialdehyde. Reaction R02291 (asd), as in step 2 of module M00018.
3. L-Aspartate 4-semialdehyde <=> (2S,4S)-4-Hydroxy-2,3,4,5-tetrahydrodipicolinate. L-Aspartate 4-semialdehyde + Pyruvate <=> (2S,4S)-4-Hydroxy-2,3,4,5-tetrahydrodipicolinate + H2O (R10147, EC 4.3.3.7). Catalysed by 4-hydroxy-tetrahydrodipicolinate synthase: dapA (PZ638_09505), dapA (PZ638_11650), PZ638_18610.
4. (2S,4S)-4-Hydroxy-2,3,4,5-tetrahydrodipicolinate <=> 2,3,4,5-Tetrahydrodipicolinate. 2,3,4,5-Tetrahydrodipicolinate + NAD+ + H2O <=> (2S,4S)-4-Hydroxy-2,3,4,5-tetrahydrodipicolinate + NADH + H+ (R04198, EC 1.17.1.8). Catalysed by 4-hydroxy-tetrahydrodipicolinate reductase: dapB (PZ638_03280). Alternatively: 2,3,4,5-Tetrahydrodipicolinate + NADP+ + H2O <=> (2S,4S)-4-Hydroxy-2,3,4,5-tetrahydrodipicolinate + NADPH + H+ (R04199, EC 1.17.1.8). Catalysed by 4-hydroxy-tetrahydrodipicolinate reductase: dapB.
5. 2,3,4,5-Tetrahydrodipicolinate <=> LL-2,6-Diaminoheptanedioate. Reaction R07613. No gene is listed for this step.
6. LL-2,6-Diaminoheptanedioate <=> meso-2,6-Diaminoheptanedioate (R02735, EC 5.1.1.7). Catalysed by diaminopimelate epimerase: dapF (PZ638_19485).
7. meso-2,6-Diaminoheptanedioate <=> L-Lysine. meso-2,6-Diaminoheptanedioate <=> L-Lysine + CO2 (R00451, EC 4.1.1.20). Catalysed by diaminopimelate decarboxylase: PZ638_00130, lysA (PZ638_04310).

[Ornithine-ammonia cycle (module M00978, partly present)]
1. Ammonia <=> L-Glutamine. ATP + L-Glutamate + Ammonia <=> ADP + Orthophosphate + L-Glutamine (R00253, EC 6.3.1.2). Catalysed by glutamine synthetase: glnA (PZ638_01195).
2. L-Glutamine <=> Carbamoyl phosphate. 2 ATP + L-Glutamine + HCO3- + H2O <=> 2 ADP + Orthophosphate + L-Glutamate + Carbamoyl phosphate (R00575, EC 6.3.5.5). Catalysed by carbamoyl-phosphate synthase large subunit: carB (PZ638_03290); carbamoyl-phosphate synthase small subunit: carA (PZ638_03285).
3. Carbamoyl phosphate <=> L-Citrulline. Carbamoyl phosphate + L-Ornithine <=> Orthophosphate + L-Citrulline (R01398, EC 2.1.3.3). Catalysed by ornithine carbamoyltransferase: argF (PZ638_18845).
4. L-Citrulline <=> N-(L-Arginino)succinate. ATP + L-Citrulline + L-Aspartate <=> AMP + Diphosphate + N-(L-Arginino)succinate (R01954, EC 6.3.4.5). Catalysed by argininosuccinate synthase: PZ638_20065.
5. N-(L-Arginino)succinate <=> L-Arginine. N-(L-Arginino)succinate <=> Fumarate + L-Arginine (R01086, EC 4.3.2.1). Catalysed by argininosuccinate lyase: argH (PZ638_20060).
6. L-Arginine <=> CO2 + Ammonia. Reaction R13308. No gene is listed for this step.

[dTDP-L-Rha biosynthesis, Glc-1P => dTDP-L-Rha (module M00793, partly present)]
1. D-Glucose 1-phosphate <=> dTDP-glucose. dTTP + D-Glucose 1-phosphate <=> Diphosphate + dTDP-glucose (R02328, EC 2.7.7.24). Catalysed by glucose-1-phosphate thymidylyltransferase: rfbA (PZ638_19585).
2. dTDP-glucose <=> dTDP-4-oxo-6-deoxy-D-glucose. dTDP-glucose <=> dTDP-4-oxo-6-deoxy-D-glucose + H2O (R06513, EC 4.2.1.46). Catalysed by dTDP-glucose 4,6-dehydratase: rffG (PZ638_19590).
3. dTDP-4-oxo-6-deoxy-D-glucose <=> dTDP-4-dehydro-beta-L-rhamnose. Reaction R06514. No gene is listed for this step.
4. dTDP-4-dehydro-beta-L-rhamnose <=> dTDP-L-rhamnose. Reaction R02777. No gene is listed for this step.

[Further reactions]
- 3-Oxo-OPC8-CoA <=> OPC6-CoA. OPC6-CoA + Acetyl-CoA <=> CoA + 3-Oxo-OPC8-CoA (R07891, EC 2.3.1.16). Catalysed by acetyl-CoA acyltransferase: fadA (PZ638_02760), fadI (PZ638_07870).
- 3-Oxo-OPC6-CoA <=> OPC4-CoA. OPC4-CoA + Acetyl-CoA <=> CoA + 3-Oxo-OPC6-CoA (R07895, EC 2.3.1.16). Catalysed by acetyl-CoA acyltransferase: fadA, fadI.
- 3-Oxo-OPC4-CoA <=> (+)-7-Isojasmonic acid CoA. (+)-7-Isojasmonic acid CoA + Acetyl-CoA <=> CoA + 3-Oxo-OPC4-CoA (R07899, EC 2.3.1.16). Catalysed by acetyl-CoA acyltransferase: fadA, fadI.
- Acetyl-CoA <=> Acetoacetyl-CoA. 2 Acetyl-CoA <=> CoA + Acetoacetyl-CoA (R00238, EC 2.3.1.16, 2.3.1.9). Catalysed by acetyl-CoA C-acetyltransferase: PZ638_18195; acetyl-CoA acyltransferase: fadA, fadI.
- trans-Anhydromevalonate 5-phosphate <=> Isopentenyl phosphate. trans-Anhydromevalonate 5-phosphate <=> Isopentenyl phosphate + CO2 (R12895, EC 4.1.1.126). Catalysed by flavin prenyltransferase: PZ638_08065.
- 2-Phosphoglycolate <=> Glycolate. 2-Phosphoglycolate + H2O <=> Glycolate + Orthophosphate (R01334, EC 3.1.3.18). Catalysed by phosphoglycolate phosphatase: PZ638_00405.
- Hydrogen peroxide <=> Oxygen. 2 Hydrogen peroxide <=> Oxygen + 2 H2O (R00009, EC 1.11.1.6). Catalysed by catalase: PZ638_08285.
- Glycine <=> L-Serine. 5,10-Methylenetetrahydrofolate + Glycine + H2O <=> Tetrahydrofolate + L-Serine (R00945, EC 2.1.2.1). Catalysed by glycine hydroxymethyltransferase: glyA (PZ638_07440).
- Hydroxypyruvate <=> D-Glycerate. D-Glycerate + NAD+ <=> Hydroxypyruvate + NADH + H+ (R01388, EC 1.1.1.29, 1.1.1.81). Catalysed by glycerate dehydrogenase: PZ638_18140; glyoxylate/hydroxypyruvate/2-ketogluconate reductase: PZ638_17960; glyoxylate/hydroxypyruvate reductase: ghrA (PZ638_11630).
- Hydroxypyruvate <=> D-Glycerate. D-Glycerate + NADP+ <=> Hydroxypyruvate + NADPH + H+ (R01392, EC 1.1.1.79, 1.1.1.81). Catalysed by glyoxylate/hydroxypyruvate/2-ketogluconate reductase: PZ638_17960; glyoxylate/hydroxypyruvate reductase: ghrA.
- Glycine <=> Ammonia. Glycine + Tetrahydrofolate + NAD+ <=> 5,10-Methylenetetrahydrofolate + Ammonia + CO2 + NADH + H+ (R01221, EC 1.4.1.27). Catalysed by glycine cleavage system P protein (glycine dehydrogenase): gcvP (PZ638_06395); dihydrolipoyl dehydrogenase: lpdA (PZ638_06220); glycine cleavage system T protein (aminomethyltransferase): gcvT (PZ638_06385); glycine cleavage system H protein: gcvH (PZ638_06390).
- 3,4-Dihydroxy-L-phenylalanine <=> 4,5-seco-Dopa. 3,4-Dihydroxy-L-phenylalanine + Oxygen <=> 4,5-seco-Dopa (R08836, EC 1.13.11.-). Catalysed by 4,5-DOPA dioxygenase extradiol: ygiD (PZ638_16240).
- D-Fructose 6-phosphate <=> D-Mannose 6-phosphate. D-Mannose 6-phosphate <=> D-Fructose 6-phosphate (R00772, EC 5.3.1.8). Catalysed by mannose-6-phosphate isomerase: manA (PZ638_10530).
- Anthraniloyl-CoA <=> 2-Methylquinolin-4-ol. Anthraniloyl-CoA + 2 Malonyl-CoA <=> 2-Methylquinolin-4-ol + 3 CO2 + 3 CoA (R12049, EC 2.3.1.-). Catalysed by acyl carrier protein: PZ638_00760, acpP (PZ638_08995), PZ638_18290.
- Indoleglycerol phosphate <=> Indole. Indoleglycerol phosphate <=> Indole + D-Glyceraldehyde 3-phosphate (R02340, EC 4.2.1.20). Catalysed by tryptophan synthase alpha chain: trpA; tryptophan synthase beta chain: trpB.
- L-Methionine <=> S-Adenosyl-L-methionine. Orthophosphate + Diphosphate + S-Adenosyl-L-methionine <=> ATP + L-Methionine + H2O (R00177, EC 2.5.1.6). Catalysed by S-adenosylmethionine synthetase: metK (PZ638_05975).
- Prephenate <=> L-Arogenate. Oxaloacetate + L-Arogenate <=> L-Aspartate + Prephenate (R01731, EC 2.6.1.57). Catalysed by aromatic-amino-acid transaminase: PZ638_02560.
- L-Arogenate <=> L-Phenylalanine. L-Arogenate <=> L-Phenylalanine + H2O + CO2 (R00691, EC 4.2.1.51). Catalysed by chorismate mutase / prephenate dehydratase: pheA.
- L-Glutamate + L-Cysteine => gamma-L-Glutamyl-L-cysteine. ATP + L-Glutamate + L-Cysteine <=> ADP + Orthophosphate + gamma-L-Glutamyl-L-cysteine (R00894, EC 6.3.2.2). Catalysed by glutamate---cysteine ligase: gshA (PZ638_04490).
- trans,trans-Farnesyl diphosphate <=> di-trans,poly-cis-Undecaprenyl diphosphate. trans,trans-Farnesyl diphosphate + 8 Isopentenyl diphosphate <=> di-trans,poly-cis-Undecaprenyl diphosphate + 8 Diphosphate (R06447, EC 2.5.1.31). Catalysed by undecaprenyl diphosphate synthase: uppS (PZ638_15900).
- trans,trans-Farnesyl diphosphate <=> all-trans-Octaprenyl diphosphate. trans,trans-Farnesyl diphosphate + 5 Isopentenyl diphosphate <=> all-trans-Octaprenyl diphosphate + 5 Diphosphate (R09248, EC 2.5.1.90). Catalysed by octaprenyl-diphosphate synthase: ispB (PZ638_19115).
- Acyl-carrier protein + Malonyl-CoA <=> Malonyl-[acyl-carrier protein]. Malonyl-CoA + Acyl-carrier protein <=> CoA + Malonyl-[acyl-carrier protein] (R01626, EC 2.3.1.39). Catalysed by [acyl-carrier-protein] S-malonyltransferase: fabD (PZ638_08985).
- Acetyl-CoA <=> Malonyl-CoA. ATP + Acetyl-CoA + HCO3- <=> ADP + Orthophosphate + Malonyl-CoA (R00742, EC 6.4.1.2). Catalysed by acetyl-CoA carboxylase, biotin carboxylase subunit: accC (PZ638_17105); acetyl-CoA carboxylase carboxyl transferase subunit alpha: accA (PZ638_10865), accA (PZ638_15845); acetyl-CoA carboxylase carboxyl transferase subunit beta: accD (PZ638_08035); acetyl-CoA carboxylase biotin carboxyl carrier protein: accB (PZ638_17100); acetyl-CoA/propionyl-CoA/long-chain acyl-CoA carboxylase, biotin carboxylase, biotin carboxyl carrier protein: PZ638_08395.
- Acetate <=> Acetyl-CoA. ATP + Acetate + CoA <=> AMP + Diphosphate + Acetyl-CoA (R00235, EC 6.2.1.1). Catalysed by acetyl-CoA synthetase: acs (PZ638_00350).
- Propanoyl-CoA + Acetyl-CoA <=> 2-Methylacetoacetyl-CoA. Propanoyl-CoA + Acetyl-CoA <=> CoA + 2-Methylacetoacetyl-CoA (R00927, EC 2.3.1.16). Catalysed by acetyl-CoA acyltransferase: fadA, fadI.
- Malonyl-CoA <=> Dodecanoyl-[acyl-carrier protein]. Malonyl-CoA + Acetyl-CoA <=> Dodecanoyl-[acyl-carrier protein] (R11671). Catalysed by 3-oxoacyl-[acyl-carrier protein] reductase: fabG (PZ638_08990), fabG (PZ638_18200), PZ638_18285; [acyl-carrier-protein] S-malonyltransferase: fabD.
- 4-Hydroxybenzoyl-CoA <=> 4-Hydroxybenzoate. 4-Hydroxybenzoyl-CoA + H2O <=> 4-Hydroxybenzoate + CoA (R01301, EC 3.1.2.23). Catalysed by 4-hydroxybenzoyl-CoA thioesterase: PZ638_02300.
- L-Aspartate <=> Oxaloacetate. L-Aspartate + 2-Oxoglutarate <=> Oxaloacetate + L-Glutamate (R00355, EC 2.6.1.1). Catalysed by aspartate aminotransferase: PZ638_14190.
- Oxaloacetate <=> Phosphoenolpyruvate. ATP + Oxaloacetate <=> ADP + Phosphoenolpyruvate + CO2 (R00341, EC 4.1.1.49). Catalysed by phosphoenolpyruvate carboxykinase (ATP): pckA (PZ638_00480).
- Phosphoenolpyruvate + Glycerone <=> Pyruvate + Glycerone phosphate (R01012, EC 2.7.1.121). Catalysed by phosphoenolpyruvate---glycerone phosphotransferase subunit DhaK: PZ638_12700.
- Pyruvate <=> Phosphoenolpyruvate. ATP + Pyruvate + H2O <=> AMP + Phosphoenolpyruvate + Orthophosphate (R00199, EC 2.7.9.2). Catalysed by pyruvate, water dikinase: ppsA (PZ638_12380).
- Pyruvate <=> Phosphoenolpyruvate. ATP + Pyruvate <=> ADP + Phosphoenolpyruvate (R00200, EC 2.7.1.40). Catalysed by pyruvate kinase: pyk (PZ638_11455), pykF (PZ638_12320).
- Pyruvate <=> Acetyl-CoA. Pyruvate + CoA + NAD+ <=> Acetyl-CoA + CO2 + NADH + H+ (R00209, EC 1.2.1.104). Catalysed by pyruvate dehydrogenase E1 component: aceE (PZ638_06210); dihydrolipoyl dehydrogenase: lpdA; pyruvate dehydrogenase E2 component (dihydrolipoyllysine-residue acetyltransferase): aceF (PZ638_06215).
- 4-Coumarate <=> 4-Hydroxystyrene. 4-Coumarate <=> 4-Hydroxystyrene + CO2 (R02952, EC 4.1.1.102). Catalysed by flavin prenyltransferase: PZ638_08065.
- L-Tyrosine <=> 3-(4-Hydroxyphenyl)pyruvate. L-Tyrosine + 2-Oxoglutarate <=> 3-(4-Hydroxyphenyl)pyruvate + L-Glutamate (R00734, EC 2.6.1.1, 2.6.1.57, 2.6.1.9). Catalysed by aspartate aminotransferase: PZ638_14190; histidinol-phosphate aminotransferase: PZ638_09310, hisC; aromatic-amino-acid transaminase: PZ638_02560.
- Dimethylallyl diphosphate <=> tRNA containing 6-isopentenyladenosine. Dimethylallyl diphosphate + tRNA adenine <=> Diphosphate + tRNA containing 6-isopentenyladenosine (R01122, EC 2.5.1.75). Catalysed by tRNA dimethylallyltransferase: miaA (PZ638_19325).
- Dimethylallyl diphosphate <=> 1-Hydroxy-2-methyl-2-butenyl 4-diphosphate. Dimethylallyl diphosphate + 2 Oxidized ferredoxin + H2O <=> 1-Hydroxy-2-methyl-2-butenyl 4-diphosphate + 2 Reduced ferredoxin + 2 H+ (R08210, EC 1.17.7.4). Catalysed by 4-hydroxy-3-methylbut-2-en-1-yl diphosphate reductase: ispH.
- Diacetyl <=> (S)-Acetoin. Diacetyl + NADH + H+ <=> (S)-Acetoin + NAD+ (R09078, EC 1.1.1.304). Catalysed by meso-butanediol dehydrogenase / (S,S)-butanediol dehydrogenase / diacetyl reductase: PZ638_05990.
- L-Valine <=> 3-Methyl-2-oxobutanoic acid. L-Valine + Pyruvate <=> 3-Methyl-2-oxobutanoic acid + L-Alanine (R01215, EC 2.6.1.66). Catalysed by valine--pyruvate aminotransferase: PZ638_01295; alanine-synthesizing transaminase: PZ638_08170.
- 2-Oxoglutarate <=> Succinyl-CoA. 2-Oxoglutarate + CoA + NAD+ <=> Succinyl-CoA + CO2 + NADH + H+ (R08549, EC 1.2.1.105). Catalysed by 2-oxoglutarate dehydrogenase E1 component: sucA (PZ638_15260); dihydrolipoyl dehydrogenase: lpdA; 2-oxoglutarate dehydrogenase E2 component (dihydrolipoamide succinyltransferase): odhB (PZ638_15255).
- L-Glutamate <=> 2-Oxoglutarate. 2 L-Glutamate + NADP+ <=> L-Glutamine + 2-Oxoglutarate + NADPH + H+ (R00114, EC 1.4.1.13). Catalysed by glutamate synthase (NADPH) small chain: PZ638_16880.
- L-Glutamate <=> L-Glutamyl 5-phosphate. ATP + L-Glutamate <=> ADP + L-Glutamyl 5-phosphate (R00239, EC 2.7.2.11). Catalysed by glutamate 5-kinase: proB (PZ638_04425).
- L-Glutamate <=> N-Acetyl-L-glutamate. Acetyl-CoA + L-Glutamate <=> CoA + N-Acetyl-L-glutamate (R00259, EC 2.3.1.1). Catalysed by amino-acid N-acetyltransferase: argA (PZ638_16045).
- N-Acetyl-L-glutamate <=> N-Acetyl-L-glutamate 5-phosphate. ATP + N-Acetyl-L-glutamate <=> ADP + N-Acetyl-L-glutamate 5-phosphate (R02649, EC 2.7.2.8). Catalysed by acetylglutamate kinase: argB (PZ638_20070).
- Uroporphyrinogen I <=> Coproporphyrinogen I. Uroporphyrinogen I <=> Coproporphyrinogen I + 4 CO2 (R04972, EC 4.1.1.37). Catalysed by uroporphyrinogen decarboxylase: hemE.
- Heme <=> Heme O. Heme + H2O + trans,trans-Farnesyl diphosphate <=> Heme O + Diphosphate (R07411, EC 2.5.1.141). Catalysed by heme o synthase: cyoE (PZ638_03595).
- 3-Phospho-D-glycerate <=> 3-Phospho-D-glyceroyl phosphate. ATP + 3-Phospho-D-glycerate <=> ADP + 3-Phospho-D-glyceroyl phosphate (R01512, EC 2.7.2.3). Catalysed by phosphoglycerate kinase: pgk (PZ638_03820).
- 3-Phospho-D-glycerate <=> 3-Phosphonooxypyruvate. 3-Phospho-D-glycerate + NAD+ <=> 3-Phosphonooxypyruvate + NADH + H+ (R01513, EC 1.1.1.95). Catalysed by D-3-phosphoglycerate dehydrogenase / 2-oxoglutarate reductase: serA (PZ638_06345).
- L-Serine <=> Pyruvate. L-Serine <=> Pyruvate + Ammonia (R00220, EC 4.3.1.17, 4.3.1.19). Catalysed by L-serine dehydratase: PZ638_09960, PZ638_14620; threonine dehydratase: ilvA (PZ638_19655).
- L-Serine <=> O-Phospho-L-serine. O-Phospho-L-serine + H2O <=> L-Serine + Orthophosphate (R00582, EC 3.1.3.3). Catalysed by phosphoserine phosphatase: serB (PZ638_03060).
- O-Phospho-L-serine <=> 3-Phosphonooxypyruvate. O-Phospho-L-serine + 2-Oxoglutarate <=> 3-Phosphonooxypyruvate + L-Glutamate (R04173, EC 2.6.1.52). Catalysed by phosphoserine aminotransferase: serC (PZ638_14285).
- L-Serine <=> L-Cysteine. L-Serine + Hydrogen sulfide <=> L-Cysteine + H2O (R00891, EC 4.2.1.22). Catalysed by cystathionine beta-synthase: PZ638_00135.
- L-Serine <=> L-Cystathionine. L-Serine + L-Homocysteine <=> L-Cystathionine + H2O (R01290, EC 4.2.1.22). Catalysed by cystathionine beta-synthase: PZ638_00135.
- L-Cystathionine <=> L-Cysteine. L-Cystathionine + H2O <=> L-Cysteine + Ammonia + 2-Oxobutanoate (R01001, EC 4.4.1.1). Catalysed by cystathionine gamma-lyase: PZ638_05645.
- L-Cystathionine <=> L-Homocysteine. L-Cystathionine + H2O <=> L-Homocysteine + Ammonia + Pyruvate (R01286, EC 4.4.1.13). Catalysed by cysteine-S-conjugate beta-lyase: metC (PZ638_03305), PZ638_05655, metC (PZ638_18595), metC (PZ638_19135).
- L-Homocysteine <=> L-Methionine. 5-Methyltetrahydrofolate + L-Homocysteine <=> Tetrahydrofolate + L-Methionine (R00946, EC 2.1.1.13). Catalysed by 5-methyltetrahydrofolate--homocysteine methyltransferase: metH (PZ638_01960).
- 2-(2'-Methylthio)ethylmalic acid <=> 3-(2'-Methylthio)ethylmalic acid (R08620, EC 4.2.1.170). Catalysed by 3-isopropylmalate/(R)-2-methylmalate dehydratase large subunit: leuC.
- 2-Oxo-5-methylthiopentanoic acid <=> Homomethionine. 2-Oxo-5-methylthiopentanoic acid + L-Amino acid <=> Homomethionine + 2-Oxo acid (R08622, EC 2.6.1.-). Catalysed by branched-chain amino acid aminotransferase: PZ638_19665.
- L-Homocysteine <=> L-Methionine. 5-Methyltetrahydropteroyltri-L-glutamate + L-Homocysteine <=> Tetrahydropteroyltri-L-glutamate + L-Methionine (R04405, EC 2.1.1.14). Catalysed by 5-methyltetrahydropteroyltriglutamate--homocysteine methyltransferase: metE (PZ638_02645), PZ638_10930.
- D-Glycerate <=> 2-Phospho-D-glycerate. D-Glycerate + ATP <=> 2-Phospho-D-glycerate + ADP (R08572, EC 2.7.1.165). Catalysed by glycerate 2-kinase: PZ638_18115, PZ638_18185.
- 2-Phospho-D-glycerate <=> Phosphoenolpyruvate. 2-Phospho-D-glycerate <=> Phosphoenolpyruvate + H2O (R00658, EC 4.2.1.11). Catalysed by enolase 1/2/3: eno (PZ638_05130).
- 2-Phospho-D-glycerate <=> 3-Phospho-D-glycerate (R01518, EC 5.4.2.11). Catalysed by 2,3-bisphosphoglycerate-dependent phosphoglycerate mutase: gpmA (PZ638_15135); 2,3-bisphosphoglycerate-dependent phosphoglycerate mutase: gpmB (PZ638_03105).
- Ammonia <=> Carbamoyl phosphate. ATP + Ammonia + HCO3- <=> ADP + Carbamoyl phosphate + H2O (R00150, EC 2.7.2.2). Catalysed by carbamate kinase: PZ638_00785.
- Ammonia <=> L-Glutamine. L-Glutamine + H2O <=> L-Glutamate + Ammonia (R00256, EC 3.5.1.2, 6.3.5.5). Catalysed by glutaminase: glsB (PZ638_04225); carbamoyl-phosphate synthase large subunit: carB; carbamoyl-phosphate synthase small subunit: carA.
- L-Proline <=> (S)-1-Pyrroline-5-carboxylate. L-Proline + NAD+ <=> (S)-1-Pyrroline-5-carboxylate + NADH + H+ (R01248, EC 1.5.1.2). Catalysed by pyrroline-5-carboxylate reductase: proC (PZ638_04255).
- L-Proline <=> (S)-1-Pyrroline-5-carboxylate. L-Proline + NADP+ <=> (S)-1-Pyrroline-5-carboxylate + NADPH + H+ (R01251, EC 1.5.1.2). Catalysed by pyrroline-5-carboxylate reductase: proC.
- L-Proline <=> (S)-1-Pyrroline-5-carboxylate. L-Proline + Quinone <=> (S)-1-Pyrroline-5-carboxylate + Hydroquinone (R01253, EC 1.5.5.2). Catalysed by RHH-type transcriptional regulator, proline utilization regulon repressor / proline dehydrogenase / delta 1-pyrroline-5-carboxylate dehydrogenase: putA (PZ638_13475).
- ATP + Glycerol <=> ADP + sn-Glycerol 3-phosphate (R00847, EC 2.7.1.30). Catalysed by glycerol kinase: PZ638_05245, glpK (PZ638_20170).
- Phosphatidate <=> CDP-diacylglycerol. CDP-diacylglycerol + H2O <=> CMP + Phosphatidate (R01797, EC 3.6.1.26). Catalysed by CDP-diacylglycerol pyrophosphatase: PZ638_19260.
- CDP-diacylglycerol <=> Phosphatidylserine. CDP-diacylglycerol + L-Serine <=> CMP + Phosphatidylserine (R01800, EC 2.7.8.8). Catalysed by CDP-diacylglycerol---serine O-phosphatidyltransferase: pssA (PZ638_15705).
- Phosphatidylserine <=> Phosphatidylethanolamine. Phosphatidylserine <=> Phosphatidylethanolamine + CO2 (R02055, EC 4.1.1.65). Catalysed by phosphatidylserine decarboxylase: asd (PZ638_19375).
- Phosphatidate <=> CDP-diacylglycerol. CTP + Phosphatidate <=> Diphosphate + CDP-diacylglycerol (R01799, EC 2.7.7.41). Catalysed by phosphatidate cytidylyltransferase: cdsA (PZ638_15895), PZ638_20235.
- Phosphatidate <=> 1-Acyl-sn-glycerol 3-phosphate. Phosphatidate + CoA <=> 1-Acyl-sn-glycerol 3-phosphate + Acyl-CoA (R02241, EC 2.3.1.51). Catalysed by 1-acyl-sn-glycerol-3-phosphate acyltransferase: PZ638_16195.
- 1,2-Diacyl-sn-glycerol <=> Phosphatidate. ATP + 1,2-Diacyl-sn-glycerol <=> ADP + Phosphatidate (R02240, EC 2.7.1.107). Catalysed by diacylglycerol kinase (ATP): PZ638_02000.
- Phosphatidylcholine <=> (9Z,12Z,15Z)-Octadecatrienoic acid. Phosphatidylcholine + H2O <=> 1-Acyl-sn-glycero-3-phosphocholine + (9Z,12Z,15Z)-Octadecatrienoic acid (R07859, EC 3.1.1.4). Catalysed by phospholipase A1/A2: pldA (PZ638_19410).
- Phosphatidylcholine <=> (9Z,12Z,15Z)-Octadecatrienoic acid. Phosphatidylcholine + H2O <=> 2-Acyl-sn-glycero-3-phosphocholine + (9Z,12Z,15Z)-Octadecatrienoic acid (R07860, EC 3.1.1.32). Catalysed by phospholipase A1/A2: pldA.
